One subsystem of No description (dengxiao01/model_contorl), a genome-scale metabolic model of Xenopus tropicalis: 3 reactions and 3 genes.
The model file names no subsystems; reactions are grouped by the subsystem or pathway that their identifiers have in BiGG, VMH, KEGG or MetaCyc, so a group may be only a fragment of its pathway.

1. mnxr100390, EC 2.7.1.12
   H(+) + ADP + 6-phospho-D-gluconate <=> D-gluconate + ATP  (generic compartment 1)
   Genes: idnk

2. mnxr115917, EC 3.5.99.6
   alpha-D-glucosamine 6-phosphate + H2O <=> beta-D-fructose 6-phosphate + NH4(+)  (generic compartment 1)
   Genes: gnpda2

3. mnxr191992, EC 4.1.1.-, 4.1.1.41, 4.1.1.9, 4.1.1.94, 7.2.4.3
   propanoyl-CoA + CO2 <=> (S)-methylmalonyl-CoA + H(+)  (generic compartment 1)
   Genes: echdc1;TGas092k23.1

Genes: idnk, gnpda2, echdc1;TGas092k23.1

Subsystem: Alternate Carbon Metabolism